Carbon fixation pathways in prokaryotes - Wolbachia endosymbiont of Cruorifilaria tuberocauda
KEGG pathway wet00720
Organism: Wolbachia endosymbiont of Cruorifilaria tuberocauda (Prokaryotes > Bacteria > Alphaproteobacteria > Wolbachia)
Genes are placed on KEGG's reference pathway by orthology. The organism may not use every step.
Class: Metabolism > Energy metabolism

Reactions
- Succinate <=> Fumarate. Quinone + Succinate <=> Hydroquinone + Fumarate (R02164, EC 1.3.5.1). Catalysed by succinate dehydrogenase flavoprotein subunit: GOY13_00330; succinate dehydrogenase iron-sulfur subunit: sdhB (GOY13_00245); succinate dehydrogenase cytochrome b subunit: sdhC (GOY13_01480); succinate dehydrogenase membrane anchor subunit: sdhD (GOY13_01485).
- Fumarate <=> (S)-Malate. (S)-Malate <=> Fumarate + H2O (R01082, EC 4.2.1.2). Catalysed by fumarate hydratase, class II: fumC (GOY13_00060).
- Pyruvate => Phosphoenolpyruvate. ATP + Pyruvate + Orthophosphate <=> AMP + Phosphoenolpyruvate + Diphosphate (R00206, EC 2.7.9.1). Catalysed by pyruvate, orthophosphate dikinase: GOY13_01575.
- Oxaloacetate => (S)-Malate. (S)-Malate + NAD+ <=> Oxaloacetate + NADH + H+ (R00342, EC 1.1.1.37). Catalysed by malate dehydrogenase: mdh (GOY13_02670).
- Succinate => Succinyl-CoA. ATP + Succinate + CoA <=> ADP + Orthophosphate + Succinyl-CoA (R00405, EC 6.2.1.5). Catalysed by succinyl-CoA synthetase alpha subunit: sucD (GOY13_02305); succinyl-CoA synthetase beta subunit: sucC (GOY13_02310).
- 10-Formyltetrahydrofolate => 5,10-Methenyltetrahydrofolate. 5,10-Methenyltetrahydrofolate + H2O <=> 10-Formyltetrahydrofolate + H+ (R01655, EC 3.5.4.9). Catalysed by methylenetetrahydrofolate dehydrogenase (NADP+) / methenyltetrahydrofolate cyclohydrolase: folD (GOY13_00950).
- 5,10-Methenyltetrahydrofolate => 5,10-Methylenetetrahydrofolate. 5,10-Methylenetetrahydrofolate + NADP+ <=> 5,10-Methenyltetrahydrofolate + NADPH (R01220, EC 1.5.1.5). Catalysed by methylenetetrahydrofolate dehydrogenase (NADP+) / methenyltetrahydrofolate cyclohydrolase: folD.
